One subsystem of ModelinRefCondition_dgdg182_9_12_c (bgoli/cbmpy-dev), a genome-scale metabolic model of an organism or community that the file does not name: 5 reactions.
The model file names no subsystems; reactions are grouped by the subsystem or pathway that their identifiers have in BiGG, VMH, KEGG or MetaCyc, so a group may be only a fragment of its pathway.

reaction | equation | compartment | EC | gene rule | PMID
D-Lactaldehyde_NAD+ oxidoreductase (glutathione-formylating) | NAD+ + Reduced glutathione + D-Lactaldehyde ⇌ H+ + NADH + (R)-S-Lactoylglutathione | cytosol | - | - | -
D-lactate dehydrogenase | NAD+ + D-Lactate ⇌ H+ + NADH + Pyruvate | cytosol | 1.1.1.28 | - | -
acetate kinase | ATP + Acetate ⇌ ADP + Acetyl phosphate | cytosol | 2.7.2.1, 2.7.2.15 | - | -
phosphotransacetylase | Acetyl-CoA + Phosphate ⇌ CoA + Acetyl phosphate | cytosol | 2.3.1.8 | - | -
acetyl-CoA synthetase | ATP + CoA + Acetate → Diphosphate + Acetyl-CoA + AMP | cytosol | 6.2.1.1 | - | -

Subsystem: Pyruvate metabolism